2-deoxy-D-ribose degradation I in an organism or community that the file does not name
Subsystem of SRR22360833_bin.13 (ParkinsonLab/Chicken_microbiome), a genome-scale metabolic model of an organism or community that the file does not name. It holds 3 reactions and 3 genes.

1. 2-deoxy-D-ribose-5-phosphate acetaldehyde-lyase (D-glyceraldehyde-3-phosphate-forming) (rxn00784_c0), EC 4.1.2.4
   deoxyribose-5-phosphate <=> Acetaldehyde + Glyceraldehyde3-phosphate  (cytosol)
   Genes: k141_152072_3639_3025

2. acetaldehyde:NAD+ oxidoreductase (CoA-acetylating) (rxn00171_c0), EC 1.2.1.10
   NAD + CoA + Acetaldehyde <=> H+ + NADH + Acetyl-CoA  (cytosol)
   Genes: k141_102808_3303_5858

3. butanal:NAD+ oxidoreductase (CoA-acylating) (rxn00869_c0), EC 1.2.1.57
   NAD + CoA + Butanal <=> H+ + NADH + Butyryl-CoA  (cytosol)
   Genes: k141_102808_3246_5852

Genes: k141_102808_3303_5858, k141_152072_3639_3025, k141_102808_3246_5852